One subsystem of Helicobacter_pylori_26695_SEED_model (dengxiao01/model_contorl), a genome-scale metabolic model of Helicobacter pylori 26695: 4 reactions and 3 genes.
The model file names no subsystems; reactions are grouped by the subsystem or pathway that their identifiers have in BiGG, VMH, KEGG or MetaCyc, so a group may be only a fragment of its pathway.

1. mnxr95693c3, EC 2.6.1.21, 5.1.1.1
   D-alanine ⇌ L-alanine  (cytoplasm)
   Genes: peg.930

2. mnxr192440c3, EC 3.4.19.5, 3.5.1.1, 3.5.1.26, 3.5.1.38, 3.5.5.4
   L-asparagine + H2O → L-aspartate + NH4(+)  (cytoplasm)
   Genes: peg.715

3. mnxr96060c3, EC 6.3.1.1, 6.3.5.4
   L-aspartate + ATP + NH4(+) → L-asparagine + diphosphate + H(+) + AMP  (cytoplasm)

4. mnxr96099c3, EC 3.5.1.38, 4.3.1.1
   L-aspartate ⇌ NH4(+) + fumarate  (cytoplasm)
   Genes: peg.641

Subsystem: Alanine and Aspartate Metabolism